One subsystem of filtered-Reactions.tbl (DriesClose/Validation-PaRMMoSaHN), a genome-scale metabolic model of an organism or community that the file does not name: 4 reactions and 4 genes.

1. Ethanol:NADP+ oxidoreductase, EC 1.1.1.2
   NADP + Ethanol <-> H+ + NADPH + Acetaldehyde  (cytosol)
   Genes: BPNJPA_10250

2. Glycerol:NADP+ oxidoreductase, EC 1.1.1.2
   NADP + Glycerol <-> H+ + NADPH + D-Glyceraldehyde  (cytosol)
   Genes: BPNJPA_00280 or BPNJPA_09320 or BPNJPA_10250 or BPNJPA_12300

3. indole-3-ethanol:NADP+ oxidoreductase, EC 1.1.1.2
   NADP + Tryptophol <-> H+ + NADPH + Indoleacetaldehyde  (cytosol)
   Genes: BPNJPA_10250

4. 6-Hydroxyhexanoate:NADP+ oxidoreductase, EC 1.1.1.2
   NADP + 6-Hydroxyhexanoate <-> H+ + NADPH + 6-Oxohexanoate  (cytosol)
   Genes: BPNJPA_10250

Subsystem: traumatin and (Z)-3-hexen-1-yl acetate biosynthesis